Pyrimidine metabolism in Homo sapiens
Subsystem of blankName (saracardoso/Metabolic_Models), a genome-scale metabolic model of Homo sapiens. It holds 73 reactions and 75 genes.

1. MAR04030, EC 2.7.4.6
   ADP + CTP <=> ATP + CDP  (mitochondria)
   Genes: NME1-NME2 or NME3 or NME4 or NME5 or NME7 or NME6 or NME1 or NME2
   Evidence: PMID 132087

2. MAR04670, EC 2.7.4.6
   ADP + dCTP => ATP + dCDP  (cytosol)
   Genes: NME1-NME2 or NME3 or NME4 or NME5 or NME7 or NME6 or NME1 or NME2
   Evidence: PMID 11768308, 2546816, 2832402 Closed in the default model.

3. MAR04512, EC 2.7.4.14
   ADP + dCDP <=> ATP + dCMP  (cytosol)
   Genes: CMPK1
   Evidence: PMID 10462544, 11912132

4. MAR04510, EC 3.1.3.5
   dCMP + H2O => deoxycytidine + Pi  (cytosol)
   Genes: ACP3 or NT5C2 or NT5C1A or NT5C3A or NT5C or NT5E or NT5C3B or RBAK or NT5C1B or NT5M or NT5C1B-RDH14
   Evidence: PMID 11690631, 17405878, 6284244, 7999131

5. MAR04513, EC 2.7.1.74
   ATP + deoxycytidine => ADP + dCMP + H+  (cytosol)
   Genes: DCK
   Evidence: PMID 12036920, 1657002, 213049, 8399394, 9342341, 9593124

6. MAR04514, EC 3.5.4.14
   deoxycytidine + H2O => deoxyuridine + NH3  (cytosol)
   Genes: AICDA or CDA Closed in the default model.

7. MAR06623, EC 2.7.1.21
   deoxyuridine + dGTP => dGDP + dUMP + H+  (cytosol)
   Genes: TK1
   Evidence: PMID 11812127 Closed in the default model.

8. MAR04642, EC 3.1.3.-
   dUMP + H2O => deoxyuridine + Pi  (cytosol)
   Genes: NT5C or NT5M

9. MAR04644, EC 2.1.1.45
   5,10-methylene-THF + dUMP <=> dihydrofolate + dTMP  (cytosol)
   Genes: TYMS
   Evidence: PMID 15375535, 15992031, 34155, 3567221, 8621617

10. MAR04056, EC 3.1.3.5, 3.1.3.35
   dTMP + H2O => Pi + thymidine  (cytosol)
   Genes: ACP3 or NT5C2 or NT5C1A or NT5C3A or NT5C or NT5E or NT5C3B or RBAK or NT5C1B or NT5M or NT5C1B-RDH14
   Evidence: PMID 14235544, 15262124, 15990964 Closed in the default model.

11. MAR04485, EC 2.4.2.1, 2.4.2.4
   2-deoxy-D-ribose-1-phosphate + thymine <=> Pi + thymidine  (cytosol)
   Genes: TYMP or PNP
   Evidence: PMID 15262124, 15990964

12. MAR04637, EC 2.7.4.12, 2.7.4.9
   ADP + dTDP <=> ATP + dTMP  (cytosol)
   Genes: DTYMK
   Evidence: PMID 8845311

13. MAR04675, EC 2.7.4.6
   ATP + dUDP => ADP + dUTP  (mitochondria)
   Genes: NME1-NME2 or NME3 or NME4 or NME5 or NME7 or NME6 or NME1 or NME2
   Evidence: PMID 132087 Closed in the default model.

14. MAR04643, EC 3.6.1.23, 3.6.1.19
   dUTP + H2O => dUMP + H+ + PPi  (mitochondria)
   Genes: ITPA or DUT
   Evidence: PMID 8631816 Closed in the default model.

15. MAR06621, EC 1.17.4.1
   dUTP + H2O + oxidized thioredoxin <=> thioredoxin + UTP  (mitochondria)
   Genes: (RRM2B and TXN2 and RRM1 and RRM2) or (RRM2B and TXN and RRM1 and RRM2)
   Evidence: PMID 6997299, 8483833

16. Ribonucleoside-Diphosphate Reductase (MAR02490), EC 1.17.4.1
   thioredoxin + UTP <=> dUTP + H2O + oxidized thioredoxin  (mitochondria)
   Evidence: PMID 6997299, 8483833

17. MAR06615, EC 2.7.4.6
   dADP + dTTP => dATP + dTDP  (mitochondria)
   Genes: NME1-NME2 or NME3 or NME4 or NME5 or NME7 or NME6 or NME1 or NME2
   Evidence: PMID 3026468 Closed in the default model.

18. MAR06612, EC 2.7.4.9
   dADP + dTDP => dATP + dTMP  (mitochondria)
   Genes: DTYMK
   Evidence: PMID 8024690 Closed in the default model.

19. MAR04484, EC 3.1.3.5, 3.1.3.35
   dTMP + H2O => Pi + thymidine  (mitochondria)
   Genes: ACP3 or NT5C2 or NT5C1A or NT5C3A or NT5C or NT5E or NT5C3B or RBAK or NT5C1B or NT5M or NT5C1B-RDH14
   Evidence: PMID 14235544, 15262124, 15990964 Closed in the default model.

20. DTMP Kinase in Mitochondria (MAR08274)
   ATP + dTMP => ADP + dTDP  (mitochondria)
   Genes: DTYMK
   Evidence: PMID 17403938 Closed in the default model.

21. MAR06616, EC 2.7.4.6
   dADP + dTTP => dATP + dTDP  (nucleus)
   Genes: NME1-NME2 or NME3 or NME4 or NME5 or NME7 or NME6 or NME1 or NME2
   Evidence: PMID 3026468 Closed in the default model.

22. MAR03793, EC 2.6.1.40
   2-methyl-3-oxopropanoate + alanine => D-3-amino-isobutanoate + pyruvate  (mitochondria)
   Genes: AGXT2
   Evidence: PMID 5773299 Closed in the default model.

23. MAR03931, EC 1.8.1.9
   H+ + NADPH + oxidized thioredoxin => NADP+ + thioredoxin  (cytosol)
   Genes: TXNRD2 or TXNRD3 or TXNRD1
   Evidence: PMID 10462449, 11060283, 15110392

24. MAR04008, EC 2.7.4.14, 2.7.4.4
   ADP + UDP => ATP + UMP  (cytosol)
   Genes: CMPK1
   Evidence: PMID 10462544, 11912132, 132087, 7581800, 8867780 Closed in the default model.

25. MAR03970, EC 3.1.3.5
   H2O + UMP => Pi + uridine  (cytosol)
   Genes: NT5C2 or NT5C1A or NT5C3A or NT5C or NT5E or NT5C3B or NT5C1B or NT5M or NT5C1B-RDH14

26. MAR03969, EC 2.7.1.48
   ITP + uridine => H+ + IDP + UMP  (cytosol)
   Genes: UCK1 or UCK2 Closed in the default model.

27. MAR04579, EC 2.4.2.3
   Pi + uridine <=> ribose-1-phosphate + uracil  (cytosol)
   Genes: UPP2 or UPP1
   Evidence: PMID 8339277

28. MAR04343, EC 2.4.2.9
   PRPP + uracil => PPi + UMP  (cytosol)
   Genes: UPRT Closed in the default model.

29. MAR05299, EC 2.7.1.48
   ATP + uridine => ADP + H+ + UMP  (cytosol)
   Genes: UCK1 or UCK2 or UCKL1
   Evidence: PMID 11306702, 9923963 Closed in the default model.

30. MAR05352, EC 2.7.1.48
   dUTP + uridine => dUDP + H+ + UMP  (cytosol)
   Genes: UCK1 or UCK2 or UCKL1
   Evidence: PMID 11306702, 11494055, 64250, 9923963 Closed in the default model.

31. MAR04673, EC 2.7.4.6
   ADP + dUTP <=> ATP + dUDP  (cytosol)
   Genes: NME1-NME2 or NME3 or NME4 or NME5 or NME7 or NME6 or NME1 or NME2
   Evidence: PMID 132087

32. MAR04034, EC 6.3.5.5
   2 ATP + glutamine + H2O + HCO3- => 2 ADP + carbamoyl-phosphate + glutamate + 2 H+ + Pi  (cytosol)
   Genes: CAD
   Evidence: PMID 2472341, 29209, 8089153

33. MAR04036, EC 4.1.1.23
   H+ + orotidine-5-phosphate => CO2 + UMP  (cytosol)
   Genes: UMPS
   Evidence: PMID 856170, 8631878, 9042911

34. MAR04059, EC 3.6.1.5, 3.6.1.6
   H2O + UDP => H+ + Pi + UMP  (endoplasmic reticulum)
   Genes: ENTPD2 or ENTPD1 or ENTPD3 or CANT1 or ENTPD5 or ENTPD8 or ENTPD4 or ENTPD6
   Evidence: PMID 10858452

35. MAR04060, EC 3.6.1.5, 3.6.1.6
   H2O + UDP => H+ + Pi + UMP  (extracellular)
   Genes: ENTPD2 or ENTPD1 or ENTPD3 or CANT1 or ENTPD5 or ENTPD8 or ENTPD4 or ENTPD6
   Evidence: PMID 10858452 Closed in the default model.

36. MAR04127, EC 3.6.1.8, 3.6.1.9, 3.6.1.45
   H2O + UDP-glucose => glucose-1-phosphate + 2 H+ + UMP  (cytosol)
   Genes: ENPP3 or NUDT14 or ENPP1
   Evidence: PMID 11579996, 11946484, 12429023, 12846830, 1315502, 2822037, 2848456, 3001038, 4403504, 7532398, 7860751, 8001561 Closed in the default model.

37. MAR04177, EC 3.1.3.5
   CMP + H2O => cytidine + Pi  (cytosol)
   Genes: ACP3 or NT5C2 or NT5C1A or NT5C3A or NT5C or NT5E or NT5C3B or RBAK or NT5C1B or NT5M or NT5C1B-RDH14
   Evidence: PMID 7479738

38. MAR04182, EC 2.7.1.-
   cytidine + GTP => CMP + GDP + H+  (cytosol)
   Genes: FAM20B or FN3KRP or NOL9 or FN3K or FGGY Closed in the default model.

39. MAR04580, EC 3.5.4.5
   cytidine + H2O => NH3 + uridine  (cytosol)
   Genes: AICDA or CDA or APOBEC4
   Evidence: PMID 17066440, 17560270, 17640070, 17672864, 18306229 Closed in the default model.

40. MAR04676, EC 2.7.1.48
   cytidine + dUTP => CMP + dUDP + H+  (cytosol)
   Genes: UCK1 or UCK2 or UCKL1
   Evidence: PMID 11306702, 9923963 Closed in the default model.

41. MAR04179, EC 3.1.3.5
   CMP + H2O => cytidine + Pi  (extracellular)
   Genes: ACP3 or NT5C2 or NT5C1A or NT5C3A or NT5C or NT5E or NT5C3B or RBAK or NT5C1B or NT5M or NT5C1B-RDH14
   Evidence: PMID 7479738 Closed in the default model.

42. MAR04192, EC 3.6.1.5
   CTP + H2O => CDP + H+ + Pi  (extracellular)
   Genes: ENTPD1 or ENTPD3 or ENTPD8
   Evidence: PMID 15652174, 16752921, 17095758

43. MAR04183, EC 3.6.1.5
   CDP + H2O => CMP + H+ + Pi  (extracellular)
   Genes: ENTPD1 or ENTPD3 or ENTPD8
   Evidence: PMID 15652174, 16752921, 17095758 Closed in the default model.

44. MAR04210, EC 2.7.1.40
   H+ + PEP + UDP => pyruvate + UTP  (cytosol)
   Genes: PKM or PKLR
   Evidence: PMID 1009117, 7154942

45. MAR06627, EC 2.7.1.40
   dTDP + H+ + PEP <=> dTTP + pyruvate  (cytosol)
   Genes: PKM or PKLR
   Evidence: PMID 8967971, 10585400

46. MAR06614, EC 2.7.4.6
   dADP + dTTP => dATP + dTDP  (cytosol)
   Genes: NME1-NME2 or NME3 or NME4 or NME5 or NME7 or NME6 or NME1 or NME2
   Evidence: PMID 3026468 Closed in the default model.

47. MAR04635, EC 2.7.4.6
   ADP + dTTP <=> ATP + dTDP  (cytosol)
   Genes: NME1-NME2 or NME3 or NME4 or NME5 or NME7 or NME6 or NME1 or NME2
   Evidence: PMID 132087

48. MAR04006, EC 2.7.4.6
   ADP + UTP => ATP + UDP  (cytosol)
   Genes: NME1-NME2 or NME3 or NME4 or NME5 or NME7 or NME6 or NME1 or NME2
   Evidence: PMID 132087 Closed in the default model.

49. MAR04032, EC 6.3.4.2
   ATP + NH3 + UTP => ADP + CTP + H+ + Pi  (cytosol)
   Genes: CTPS2 or CTPS1
   Evidence: PMID 10064135, 7695960, 8365402, 932036

50. MAR04028, EC 2.7.4.6
   ADP + CTP => ATP + CDP  (cytosol)
   Genes: NME1-NME2 or NME3 or NME4 or NME5 or NME7 or NME6 or NME1 or NME2
   Evidence: PMID 132087 Closed in the default model.

51. MAR04194, EC 6.3.4.2
   ATP + glutamine + H2O + UTP => ADP + CTP + glutamate + 2 H+ + Pi  (cytosol)
   Genes: CTPS2 or CTPS1
   Evidence: PMID 16820675, 932036 Closed in the default model.

52. MAR04211, EC 3.6.1.19
   H2O + UTP => H+ + PPi + UMP  (extracellular)
   Genes: ITPA
   Evidence: PMID 15652174, 16752921, 17095758

53. MAR04345, EC 1.3.1.2
   5,6-Dihydrouracil + NADP+ => H+ + NADPH + uracil  (cytosol)
   Genes: DPYD
   Evidence: PMID 15450176, 8429016 Closed in the default model.

54. MAR04346, EC 3.5.2.2
   5,6-Dihydrouracil + H2O => 3-ureidopropionate + H+  (cytosol)
   Genes: DPYSL2 or DPYSL3 or DPYS
   Evidence: PMID 2827580 Closed in the default model.

55. MAR04470, EC 1.3.1.2
   H+ + NADH + thymine => dihydrothymine + NAD+  (cytosol)
   Genes: DPYD
   Evidence: PMID 1260500, 8615641 Closed in the default model.

56. MAR04736, EC 3.5.2.2
   dihydrothymine + H2O => 3-ureidoisobutyrate + H+  (cytosol)
   Genes: DPYS
   Evidence: PMID 17065093 Closed in the default model.

57. MAR04819, EC 3.5.1.6
   3-ureidoisobutyrate + H+ + H2O => CO2 + D-3-amino-isobutanoate + NH3  (cytosol)
   Genes: UPB1
   Evidence: PMID 10542323, 3678231 Closed in the default model.

58. Beta-Ureidopropionase (D-3-Amino-Isobutanoate Forming) (MAR00096), EC 3.5.1.6
   3-ureidoisobutyrate + 2 H+ + H2O => CO2 + D-3-amino-isobutanoate + NH4+  (cytosol)
   Genes: UPB1
   Evidence: PMID 11508704, 5773299 Closed in the default model.

59. MAR04471, EC 1.3.1.2
   H+ + NADH + thymine => dihydrothymine + NAD+  (mitochondria)
   Genes: DPYD
   Evidence: PMID 1260500, 8615641 Closed in the default model.

60. MAR04472, EC 1.3.1.2
   H+ + NADPH + thymine => dihydrothymine + NADP+  (cytosol)
   Genes: DPYD
   Evidence: PMID 15450176 Closed in the default model.

61. MAR04577, EC 2.4.2.10
   orotidine-5-phosphate + PPi <=> orotate + PRPP  (cytosol)
   Genes: UMPS
   Evidence: PMID 6338005

62. MAR04575, EC 1.3.5.2, 1.3.1.14
   (S)-dihydroorotate [cytosol] + ubiquinone [mitochondria] <=> orotate [cytosol] + ubiquinol [mitochondria]
   Genes: DHODH
   Evidence: PMID 184741, 199900, 216313, 2540819, 3733756, 6186531, 7196415, 8925840, 9179295

63. MAR04608, EC 3.5.2.3
   (S)-dihydroorotate + H2O => H+ + N-carbamoyl-L-aspartate  (cytosol)
   Genes: CAD
   Evidence: PMID 2903106, 4831620 Closed in the default model.

64. MAR04050, EC 2.1.3.2
   H+ + N-carbamoyl-L-aspartate + Pi => aspartate + carbamoyl-phosphate  (cytosol)
   Genes: CAD
   Evidence: PMID 13319326, 29209 Closed in the default model.

65. MAR04672, EC 3.5.4.13
   dCTP + H2O => dUTP + NH3  (cytosol) Closed in the default model.

66. DUTP Diphosphatase (MAR11398)
   dUTP + H2O => dUMP + H+ + PPi  (cytosol) Closed in the default model.

67. MAR06622, EC 1.17.4.1
   thioredoxin + UTP => dUTP + H2O + oxidized thioredoxin  (nucleus)
   Genes: (RRM2B and TXN2 and RRM1 and RRM2) or (RRM2B and TXN and RRM1 and RRM2)
   Evidence: PMID 6997299, 8483833

68. MAR06624, EC 2.7.1.21
   deoxyuridine + dGTP => dGDP + dUMP + H+  (mitochondria)
   Genes: TK2
   Evidence: PMID 11812127 Closed in the default model.

69. MAR08072
   2-deoxy-D-ribose-1-phosphate + H2O => deoxyribose + Pi  (cytosol)

70. MAR08637
   cytosine + H2O => NH3 + uracil  (cytosol)

71. 2-Deoxyguanosine 5-Triphosphate Pyrophosphohydrolase (MAR02120), EC 3.6.1.19
   H2O + dGTP => H+ + PPi + dGMP  (extracellular)
   Genes: ITPA
   Evidence: PMID 15652174, 16752921, 17095758 Closed in the default model.

72. DTTP Nucleotidohydrolase (MAR02125), EC 3.6.1.39
   H2O + dTTP => H+ + Pi + dTDP  (extracellular)
   Genes: ENTPD1 or ENTPD3 or ENTPD8
   Evidence: PMID 1320895, 6097526, 6297538 Closed in the default model.

73. DTDP Diphosphohydrolase (MAR02124), EC 3.6.1.5
   H2O + dTDP => H+ + Pi + dTMP  (extracellular)
   Genes: ENTPD1 or ENTPD3 or ENTPD8
   Evidence: PMID 15652174, 16752921, 17095758 Closed in the default model.